Organism: Mus musculus
Category: Metabolic

Description:
A triglyceride (TG, triacylglycerol, TAG, or triacylglyceride) is an ester derived from glycerol and three fatty acids. Triglycerides are the main constituents of body fat in humans and other animals, as well as vegetable fat. They are also present in the blood to enable the bidirectional transference of adipose fat and blood glucose from the liver, and are a major component of human skin oils (Wikipedia). De novo biosynthesis of triglycerides is also known as the phosphatidic acid pathway, and it is mainly associated with the liver and adipose tissue. All membrane-localized enzymes are coloured dark green in the image. First, dihydroxyacetone phosphate (or glycerone phosphate) from glycolysis is used by the cytosolic enzyme glycerol-3-phosphate dehydrogenase [NAD(+)] to synthesize sn-glycerol 3-phosphate. Second, the mitochondrial outer membrane enzyme glycerol-3-phosphate acyltransferase esterifies an acyl-group to the sn-1 position of sn-glycerol 3-phosphate to form 1-acyl-sn-glycerol 3-phosphate (lysophosphatidic acid or LPA). The next three steps are localized to the endoplasmic reticulum membrane. The enzyme 1-acyl-sn-glycerol-3-phosphate acyltransferase converts LPA into phosphatidic acid (1,2-diacyl-sn-glycerol 3-phosphate) by esterifying an acyl-group to the sn-2 position of the glycerol backbone. Next, magnesium-dependent phosphatidate phosphatase catalyzes the conversion of phosphatidic acid into diacylglycerol. Last, the enzyme diacylglycerol O-acyltransferase synthesizes triacylglycerol from diacylglycerol and a fatty acyl-CoA.

Reactions:
1. NADH + Dihydroxyacetone phosphate + Hydrogen Ion => NAD + Glycerol 3-phosphate; catalysed by Glycerol-3-phosphate dehydrogenase [NAD(+)], cytoplasmic (Gpd1)
2. Heneicosanoyl-CoA + Glycerol 3-phosphate => Coenzyme A + LPA(21:0/0:0); catalysed by Glycerol-3-phosphate acyltransferase 1, mitochondrial (Gpam)
3. Transport: LPA(21:0/0:0) [Mitochondrial Outer Membrane] => LPA(21:0/0:0) [Endoplasmic Reticulum Membrane]
4. Anteisoheneicosanoyl-CoA + LPA(21:0/0:0) => Coenzyme A + PA(21:0/a-21:0); catalysed by 1-acyl-sn-glycerol-3-phosphate acyltransferase beta (Agpat2)
5. PA(21:0/a-21:0) + Water => DG(21:0/a-21:0/0:0) + Phosphate; catalysed by Phosphatidate phosphatase LPIN1 (Lpin1)
6. Isoheneicosanoyl-CoA + DG(21:0/a-21:0/0:0) => TG(21:0/a-21:0/i-21:0) + Coenzyme A; catalysed by Diacylglycerol O-acyltransferase 1 (Dgat1)

Linked pathways:
Glycolysis via Dihydroxyacetone phosphate

Proteins:
Diacylglycerol O-acyltransferase 1 (Dgat1, Q9Z2A7); Glycerol-3-phosphate acyltransferase 1, mitochondrial (Gpam, Q61586); Phosphatidate phosphatase LPIN1 (Lpin1, Q91ZP3); 1-acyl-sn-glycerol-3-phosphate acyltransferase beta (Agpat2, Q8K3K7); Glycerol-3-phosphate dehydrogenase [NAD(+)], cytoplasmic (Gpd1, P13707)

Metabolites:
Anteisoheneicosanoyl-CoA; Coenzyme A; DG(21:0/a-21:0/0:0); Dihydroxyacetone phosphate; Glycerol 3-phosphate; Heneicosanoyl-CoA; Hydrogen Ion; Isoheneicosanoyl-CoA; LPA(21:0/0:0); NAD; NADH; PA(21:0/a-21:0); Phosphate; TG(21:0/a-21:0/i-21:0); Water

Pathway: De Novo Triacylglycerol Biosynthesis TG(21:0/a-21:0/i-21:0) (SMP0102354, PW103394)